A KEGG organism pathway
Organism: Bartonella sp. Raccoon60 (Prokaryotes > Bacteria > Alphaproteobacteria > Bartonella)
Derived from the reference map by orthology, which does not show that the pathway is active here.

Reaction sequence 1 (genes listed for only part of it)
Step 1: Pyruvate => (S)-2-Acetolactate. Reaction R00226. No gene is listed for this step.
Step 2: (S)-2-Acetolactate <=> 3-Hydroxy-3-methyl-2-oxobutanoic acid (R05071, EC 1.1.1.86). Catalysed by ketol-acid reductoisomerase: Bra60_007760.
Step 3: 3-Hydroxy-3-methyl-2-oxobutanoic acid <=> (R)-2,3-Dihydroxy-3-methylbutanoate. (R)-2,3-Dihydroxy-3-methylbutanoate + NADP+ <=> 3-Hydroxy-3-methyl-2-oxobutanoic acid + NADPH + H+ (R04440, EC 1.1.1.86). Catalysed by ketol-acid reductoisomerase: Bra60_007760.
* Alternative to steps 2-3: (S)-2-Acetolactate => (R)-2,3-Dihydroxy-3-methylbutanoate. (R)-2,3-Dihydroxy-3-methylbutanoate + NADP+ <=> (S)-2-Acetolactate + NADPH + H+ (R04439, EC 1.1.1.86). Catalysed by ketol-acid reductoisomerase: Bra60_007760.
Step 4: (R)-2,3-Dihydroxy-3-methylbutanoate => 3-Methyl-2-oxobutanoic acid. Reaction R04441. No gene is listed for this step.
Step 5: 3-Methyl-2-oxobutanoic acid => L-Valine. L-Valine + 2-Oxoglutarate <=> 3-Methyl-2-oxobutanoic acid + L-Glutamate (R01214, EC 2.6.1.42). Catalysed by branched-chain amino acid aminotransferase: Bra60_007050.
Step 6: New starting compound: 2-Oxobutanoate => (S)-2-Aceto-2-hydroxybutanoate. Reaction R08648. No gene is listed for this step.
Step 7: (S)-2-Aceto-2-hydroxybutanoate <=> (R)-3-Hydroxy-3-methyl-2-oxopentanoate (R05069, EC 1.1.1.86). Catalysed by ketol-acid reductoisomerase: Bra60_007760.
Step 8: (R)-3-Hydroxy-3-methyl-2-oxopentanoate <=> (R)-2,3-Dihydroxy-3-methylpentanoate. (R)-2,3-Dihydroxy-3-methylpentanoate + NADP+ <=> (R)-3-Hydroxy-3-methyl-2-oxopentanoate + NADPH + H+ (R05068, EC 1.1.1.86). Catalysed by ketol-acid reductoisomerase: Bra60_007760.
Step 9: (R)-2,3-Dihydroxy-3-methylpentanoate => (S)-3-Methyl-2-oxopentanoic acid. Reaction R05070. No gene is listed for this step.
Step 10: (S)-3-Methyl-2-oxopentanoic acid => L-Isoleucine. L-Isoleucine + 2-Oxoglutarate <=> (S)-3-Methyl-2-oxopentanoic acid + L-Glutamate (R02199, EC 2.6.1.42). Catalysed by branched-chain amino acid aminotransferase: Bra60_007050.

Further reactions
* L-Leucine <=> 4-Methyl-2-oxopentanoate. L-Leucine + 2-Oxoglutarate <=> 4-Methyl-2-oxopentanoate + L-Glutamate (R01090, EC 2.6.1.42). Catalysed by branched-chain amino acid aminotransferase: Bra60_007050.

This pathway is Valine, leucine and isoleucine biosynthesis - Bartonella sp. Raccoon60.
KEGG pathway barr00290
Class: Metabolism > Amino acid metabolism
